One subsystem of AGORA 1.03 Propionibacterium granulosum DSM 20700, a genome-scale metabolic model of Propionibacterium granulosum DSM 20700: 17 reactions and 14 genes.

1. Deoxyribokinase, EC 2.7.1.15
   ATP + 2-deoxy-D-ribose => 2-deoxy-D-ribose 5-phosphate(2-) + ADP + H+  (cytosol)
   Genes: g.207782.CDS.460

2. 2-Deoxy-D-ribose-5-phosphate acetaldehyde-lyase
   2-deoxy-D-ribose 5-phosphate(2-) <=> acetaldehyde + Glyceraldehyde 3-phosphate  (cytosol)
   Genes: g.207782.CDS.421 or g.207782.CDS.114

3. Transaldolase, EC 2.2.1.2
   Glyceraldehyde 3-phosphate + Sedoheptulose 7-phosphate <=> D-Erythrose 4-phosphate + D-Fructose 6-phosphate  (cytosol)

4. Sedoheptulose 1,7-bisphosphate D-glyceraldehyde-3-phosphate-lyase, EC 4.1.2, 4.1.2.13
   Sedoheptulose 1,7-bisphosphate <=> Dihydroxyacetone phosphate + D-Erythrose 4-phosphate  (cytosol)
   Genes: g.207782.CDS.301 or g.207782.CDS.664

5. Transketolase, EC 2.2.1.1
   D-Erythrose 4-phosphate + D-xylulose 5-phosphate(2-) <=> D-Fructose 6-phosphate + Glyceraldehyde 3-phosphate  (cytosol)
   Genes: g.207782.CDS.1582

6. Transketolase, EC 2.2.1.1
   alpha-D-Ribose 5-phosphate + D-xylulose 5-phosphate(2-) <=> Glyceraldehyde 3-phosphate + Sedoheptulose 7-phosphate  (cytosol)
   Genes: g.207782.CDS.1582

7. ATPSedoheptulose 7-phosphate 1-phosphotransferase, EC 2.7.1, 2.7.1.11
   ATP + Sedoheptulose 7-phosphate => ADP + H+ + Sedoheptulose 1,7-bisphosphate  (cytosol)
   Genes: g.207782.CDS.635

8. gluconokinase, EC 2.7.1.12
   ATP + D-gluconate => 6-Phospho-D-gluconate + ADP + H+  (cytosol)
   Genes: g.207782.CDS.1333 or g.207782.CDS.1333

9. Phosphogluconate Dehydrogenase, EC 1.1.1.351, 1.1.1.44
   6-Phospho-D-gluconate + NADP+ => CO2 + NADPH + D-ribulose 5-phosphate(2-)  (cytosol)
   Genes: g.207782.CDS.1591

10. D-ribulokinase (reversible), EC 2.7.1.16, 2.7.1.47
   ATP + D-ribulose <=> ADP + H+ + D-ribulose 5-phosphate(2-)  (cytosol)
   Genes: g.207782.CDS.1761

11. Ribulose 5-Phosphate 3-Epimerase, EC 5.1.3.1
   D-ribulose 5-phosphate(2-) <=> D-xylulose 5-phosphate(2-)  (cytosol)
   Genes: g.207782.CDS.645

12. Ribose-5-Phosphate Isomerase, EC 5.3.1.6
   alpha-D-Ribose 5-phosphate <=> D-ribulose 5-phosphate(2-)  (cytosol)
   Genes: g.207782.CDS.1648

13. phosphogluconate dehydrogenase, NAD-dependent
   6-Phospho-D-gluconate + NAD+ => CO2 + NADH + D-ribulose 5-phosphate(2-)  (cytosol)
   Genes: g.207782.CDS.1591

14. 6-Phosphogluconolactonase, EC 3.1.1.31
   6-phospho-D-glucono-1,5-lactone + H2O => 6-Phospho-D-gluconate + H+  (cytosol)
   Genes: g.207782.CDS.120

15. Phosphopentomutase, EC 5.4.2, 5.4.2.2, 5.4.2.7
   alpha-D-Ribose 1-phosphate <=> alpha-D-Ribose 5-phosphate  (cytosol)

16. Phosphoribosylpyrophosphate Synthetase, EC 2.7.6.1
   ATP + alpha-D-Ribose 5-phosphate <=> AMP + H+ + 5-Phospho-alpha-D-ribose 1-diphosphate  (cytosol)
   Genes: g.207782.CDS.1537

17. Ribokinase, EC 2.7.1.15
   ATP + D-ribose => ADP + H+ + alpha-D-Ribose 5-phosphate  (cytosol)
   Genes: g.207782.CDS.460

Subsystem: Pentose phosphate pathway